Pathway: beta-Lactam resistance - Arthrobacter sp. 7749
KEGG pathway artq01501
Organism: Arthrobacter sp. 7749 (Prokaryotes > Bacteria > Actinomycetota > Arthrobacter)
Projected from a reference pathway through KEGG orthologs, so not all of it need apply to this organism.
Class: Human Diseases > Drug resistance: antimicrobial

Interactions and regulation (reference wiring, genes placed by orthology):
- beta-Lactam antibiotics inhibits CGQ24_07775 [ftsI].
- beta-Lactam antibiotics indirectly activates CGQ24_14330 [oppA] group (CGQ24_14330 [oppA], CGQ24_14325 [oppB], CGQ24_14320 [oppC], CGQ24_14315 [oppF], CGQ24_14800 [oppF]).
- beta-Lactam antibiotics activates CGQ24_07995 [blaR1].
- CGQ24_07995 [blaR1] inhibits CGQ24_08000 [blaI].
- CGQ24_14330 [oppA] group indirectly activates CGQ24_02775 [nagZ]/CGQ24_17415 [nagZ].
- CGQ24_02775 [nagZ]/CGQ24_17415 [nagZ] indirectly inhibits CGQ24_08000 [blaI].

Genes:
- CGQ24_02775: beta-N-acetylhexosaminidase [K01207; EC 3.2.1.52]
- CGQ24_17415: beta-N-acetylhexosaminidase [K01207; EC 3.2.1.52]
- CGQ24_14330: ABC transporter substrate-binding protein [K15580]
- CGQ24_14325: ABC transporter permease [K15581]
- CGQ24_14320: peptide ABC transporter permease [K15582]
- CGQ24_14315: ABC transporter ATP-binding protein [K10823]
- CGQ24_14800: peptide ABC transporter ATP-binding protein [K10823]
- CGQ24_07995: peptidase M48 [K02172]
- CGQ24_08000: transcriptional regulator [K02171]
- CGQ24_07775: penicillin-binding protein [K03587; EC 3.4.16.4]
